Reactions with no subsystem in an organism or community that the file does not name (part 1 of 3)
Subsystem of Pseudomonas_E_sp__S36_bc31__testmultiplegenomes_RAST_fbamodel_SEED_model (TheMEMOLab/SalmonMicrobialGenomeAtlas_SMGA), a genome-scale metabolic model of an organism or community that the file does not name. It holds 348 reactions and 275 genes.

1. succinate dehyrdogenase (rxn10126_c0)
   FADH2 + Ubiquinone-8 → FAD + H+ + Ubiquinol-8  (cytosol_0)
   Genes: Pseudomonas_E_sp._S36_bc31__testmultiplegenomes.RAST.CDS.2432 or Pseudomonas_E_sp._S36_bc31__testmultiplegenomes.RAST.CDS.2431

2. Glycolate oxidase (rxn08655_c0)
   Glycolate + Ubiquinone-8 → Glyoxalate + Ubiquinol-8  (cytosol_0)
   Genes: Pseudomonas_E_sp._S36_bc31__testmultiplegenomes.RAST.CDS.1871 and Pseudomonas_E_sp._S36_bc31__testmultiplegenomes.RAST.CDS.1873 and Pseudomonas_E_sp._S36_bc31__testmultiplegenomes.RAST.CDS.1872

3. aldehyde dehydrogenase (glyoxylate, NAD) (rxn05734_c0)
   H2O + NAD + Glyoxalate ⇌ NADH + 2 H+ + Oxalate  (cytosol_0)
   Genes: Pseudomonas_E_sp._S36_bc31__testmultiplegenomes.RAST.CDS.5036 or Pseudomonas_E_sp._S36_bc31__testmultiplegenomes.RAST.CDS.2082 or Pseudomonas_E_sp._S36_bc31__testmultiplegenomes.RAST.CDS.4410 or Pseudomonas_E_sp._S36_bc31__testmultiplegenomes.RAST.CDS.1631 or Pseudomonas_E_sp._S36_bc31__testmultiplegenomes.RAST.CDS.2373 or Pseudomonas_E_sp._S36_bc31__testmultiplegenomes.RAST.CDS.4603 or Pseudomonas_E_sp._S36_bc31__testmultiplegenomes.RAST.CDS.4976

4. RXN-13329 (rxn23589_c0)
   NH3 + Glyoxalate → H2O + Iminoglycine  (cytosol_0)
   Genes: unknown gene

5. D glucose 6 phosphate aldose ketose isomerase (rxn00558_c0), EC 5.3.1.9
   D-glucose-6-phosphate ⇌ D-fructose-6-phosphate  (cytosol_0)
   Genes: Pseudomonas_E_sp._S36_bc31__testmultiplegenomes.RAST.CDS.5160

6. D mannose 6 phosphate aldose ketose isomerase (rxn00559_c0), EC 5.3.1.8
   D-mannose-6-phosphate ⇌ D-fructose-6-phosphate  (cytosol_0)
   Genes: Pseudomonas_E_sp._S36_bc31__testmultiplegenomes.RAST.CDS.3134 or Pseudomonas_E_sp._S36_bc31__testmultiplegenomes.RAST.CDS.4251 or Pseudomonas_E_sp._S36_bc31__testmultiplegenomes.RAST.CDS.3542

7. 3-Hydroxy-2-methylpropanoate:NAD+ oxidoreductase (rxn01480_c0), EC 1.1.1.31
   NAD + 3-Hydroxyisobutyrate ⇌ NADH + H+ + 3-Oxo-2-methylpropanoate  (cytosol_0)
   Genes: (Pseudomonas_E_sp._S36_bc31__testmultiplegenomes.RAST.CDS.3864 or Pseudomonas_E_sp._S36_bc31__testmultiplegenomes.RAST.CDS.2274 or Pseudomonas_E_sp._S36_bc31__testmultiplegenomes.RAST.CDS.62) or Pseudomonas_E_sp._S36_bc31__testmultiplegenomes.RAST.CDS.3377

8. 2-Methyl-3-oxopropanoate:NAD+ oxidoreductase (CoA-propanoylating) (rxn00671_c0), EC 1.2.1.27
   NAD + CoA + 3-Oxo-2-methylpropanoate ⇌ NADH + CO2 + Propionyl-CoA  (cytosol_0)
   Genes: Pseudomonas_E_sp._S36_bc31__testmultiplegenomes.RAST.CDS.3378

9. Dihydrolipoamide:NAD+ oxidoreductase (rxn01241_c0), EC 1.8.1.4
   NAD + Dihydrolipoamide ⇌ NADH + H+ + Lipoamide  (cytosol_0)
   Genes: Pseudomonas_E_sp._S36_bc31__testmultiplegenomes.RAST.CDS.2426 or Pseudomonas_E_sp._S36_bc31__testmultiplegenomes.RAST.CDS.4262 or Pseudomonas_E_sp._S36_bc31__testmultiplegenomes.RAST.CDS.541

10. protein dithiol NADP plus oxidoreductase (rxn06526_c0), EC 1.8.1.8
   NADP + Protein dithiol ⇌ NADPH + H+ + Protein disulfide  (cytosol_0)
   Genes: Pseudomonas_E_sp._S36_bc31__testmultiplegenomes.RAST.CDS.6

11. Ferredoxin:NADP+ oxidoreductase (rxn05937_c0), EC 1.18.1.2
   NADP + H+ + Reducedferredoxin → NADPH + Oxidizedferredoxin  (cytosol_0)
   Genes: Pseudomonas_E_sp._S36_bc31__testmultiplegenomes.RAST.CDS.5081 or Pseudomonas_E_sp._S36_bc31__testmultiplegenomes.RAST.CDS.2892

12. hydrogen ferredoxin oxidoreductase (rxn05759_c0), EC 1.12.7.2, 1.12.99.-
   2 H+ + 2 Reducedferredoxin ⇌ 2 Oxidizedferredoxin + H2  (cytosol_0)
   Genes: Pseudomonas_E_sp._S36_bc31__testmultiplegenomes.RAST.CDS.4320 or Pseudomonas_E_sp._S36_bc31__testmultiplegenomes.RAST.CDS.1282 or Pseudomonas_E_sp._S36_bc31__testmultiplegenomes.RAST.CDS.3329 or Pseudomonas_E_sp._S36_bc31__testmultiplegenomes.RAST.CDS.3330

13. FACOAL160(ISO) (rxn05250_c0), EC 6.2.1.3
   ATP + CoA + fa6 → PPi + AMP + fa6coa  (cytosol_0)
   Genes: Pseudomonas_E_sp._S36_bc31__testmultiplegenomes.RAST.CDS.5699 or Pseudomonas_E_sp._S36_bc31__testmultiplegenomes.RAST.CDS.5968 or Pseudomonas_E_sp._S36_bc31__testmultiplegenomes.RAST.CDS.5698

14. isohexadecanoyl-glycerol-3-phosphate O-acyltransferase (rxn10210_c0), EC 2.3.1.15
   Glycerol-3-phosphate + fa6coa → CoA + 1-isohexadecanoyl-sn-glycerol 3-phosphate  (cytosol_0)
   Genes: Pseudomonas_E_sp._S36_bc31__testmultiplegenomes.RAST.CDS.2990

15. Acyl carrier protein acetyltransferase (rxn05457_c0)
   CoA + Myristoyl-ACP ⇌ Myristoyl-CoA + ACP  (cytosol_0)
   Genes: Pseudomonas_E_sp._S36_bc31__testmultiplegenomes.RAST.CDS.6022 or Pseudomonas_E_sp._S36_bc31__testmultiplegenomes.RAST.CDS.4639

16. myristoyl CoA hydrolase (rxn08441_c0), EC 3.1.2.2
   H2O + Myristoyl-CoA → CoA + H+ + Myristic acid  (cytosol_0)
   Genes: Pseudomonas_E_sp._S36_bc31__testmultiplegenomes.RAST.CDS.5050

17. Lysophospholipase L2 (2-acylglycerophosphoethanolamine, n-C14:0) (rxn08839_c0), EC 3.1.1.5
   H2O + 2-Acyl-sn-glycero-3-phosphoethanolamine tetradecanoyl ⇌ H+ + Glycerophosphoethanolamine + Myristic acid  (cytosol_0)
   Genes: Pseudomonas_E_sp._S36_bc31__testmultiplegenomes.RAST.CDS.5697 or Pseudomonas_E_sp._S36_bc31__testmultiplegenomes.RAST.CDS.4554

18. Lysophospholipase L1 (2-acylglycerophosphoethanolamine, n-C16:1) (periplasm) (rxn08807_c0), EC 3.1.1.5
   H2O + 1-Acyl-sn-glycero-3-phosphoethanolamine hexadec-9-enoyl ⇌ H+ + Glycerophosphoethanolamine + hexadecenoate  (cytosol_0)
   Genes: Pseudomonas_E_sp._S36_bc31__testmultiplegenomes.RAST.CDS.4554 or Pseudomonas_E_sp._S36_bc31__testmultiplegenomes.RAST.CDS.5697

19. Lysophospholipase L2 (2-acylglycerophosphoethanolamine, n-C12:0) (rxn08838_c0), EC 3.1.1.5
   H2O + 2-Acyl-sn-glycero-3-phosphoethanolamine dodecanoyl ⇌ H+ + Glycerophosphoethanolamine + ddca  (cytosol_0)
   Genes: Pseudomonas_E_sp._S36_bc31__testmultiplegenomes.RAST.CDS.4554 or Pseudomonas_E_sp._S36_bc31__testmultiplegenomes.RAST.CDS.5697

20. Lysophospholipase L2 (2-acylglycerophosphoethanolamine, n-C16:0) (rxn08841_c0), EC 3.1.1.5
   H2O + 2-Acyl-sn-glycero-3-phosphoethanolamine (n-C16:0) ⇌ H+ + Palmitate + Glycerophosphoethanolamine  (cytosol_0)
   Genes: Pseudomonas_E_sp._S36_bc31__testmultiplegenomes.RAST.CDS.4554 or Pseudomonas_E_sp._S36_bc31__testmultiplegenomes.RAST.CDS.5697

21. Lysophospholipase L1 (2-acylglycerophosphotidate, n-C16:0) (periplasm) (rxn08799_c0), EC 3.1.1.5
   H2O + 1-hexadecanoyl-sn-glycerol 3-phosphate ⇌ 2 H+ + Glycerol-3-phosphate + Palmitate  (cytosol_0)
   Genes: Pseudomonas_E_sp._S36_bc31__testmultiplegenomes.RAST.CDS.5697 or Pseudomonas_E_sp._S36_bc31__testmultiplegenomes.RAST.CDS.4554

22. glycerol-3-phosphate dehydrogenase (menaquinone-8) (rxn08557_c0), EC 1.1.99.5
   Glycerol-3-phosphate + Menaquinone 8 → Glycerone-phosphate + Menaquinol 8  (cytosol_0)
   Genes: Pseudomonas_E_sp._S36_bc31__testmultiplegenomes.RAST.CDS.3362 or Pseudomonas_E_sp._S36_bc31__testmultiplegenomes.RAST.CDS.5501

23. fumarate reductase (rxn08527_c0), EC 1.3.99.1
   Fumarate + Menaquinol 8 ⇌ Succinate + Menaquinone 8  (cytosol_0)
   Genes: Pseudomonas_E_sp._S36_bc31__testmultiplegenomes.RAST.CDS.2431 and Pseudomonas_E_sp._S36_bc31__testmultiplegenomes.RAST.CDS.2432

24. fumarate reductase (rxn08528_c0), EC 1.3.99.1
   Fumarate + 2-Demethylmenaquinol 8 ⇌ Succinate + 2-Demethylmenaquinone 8  (cytosol_0)
   Genes: Pseudomonas_E_sp._S36_bc31__testmultiplegenomes.RAST.CDS.2431 and Pseudomonas_E_sp._S36_bc31__testmultiplegenomes.RAST.CDS.2432

25. quinone reductase (rxn08976_c0), EC 1.6.5.2, 1.6.5.3
   NADH + H+ + 2-Demethylmenaquinone 8 → NAD + 2-Demethylmenaquinol 8  (cytosol_0)
   Genes: Pseudomonas_E_sp._S36_bc31__testmultiplegenomes.RAST.CDS.1698 or Pseudomonas_E_sp._S36_bc31__testmultiplegenomes.RAST.CDS.5141

26. Glycolate oxidase (rxn08657_c0)
   Glycolate + 2-Demethylmenaquinone 8 → Glyoxalate + 2-Demethylmenaquinol 8  (cytosol_0)
   Genes: Pseudomonas_E_sp._S36_bc31__testmultiplegenomes.RAST.CDS.1872 and Pseudomonas_E_sp._S36_bc31__testmultiplegenomes.RAST.CDS.1873 and Pseudomonas_E_sp._S36_bc31__testmultiplegenomes.RAST.CDS.1871

27. S-adenosylmethione:2-demethylmenaquinone methyltransferase (rxn10094_c0)
   S-Adenosyl-L-methionine + 2-Demethylmenaquinone 8 → Menaquinone 8 + S-Adenosyl-homocysteine + H+  (cytosol_0)
   Genes: unknown gene

28. S adenosyl L methionine E prop 1 ene 1 2 3 tricarboxylate 2 O methyltransferase (rxn04016_c0), EC 2.1.1.144
   S-Adenosyl-L-methionine + trans-Aconitate ⇌ S-Adenosyl-homocysteine + (E)-3-(Methoxycarbonyl)pent-2-enedioate  (cytosol_0)
   Genes: Pseudomonas_E_sp._S36_bc31__testmultiplegenomes.RAST.CDS.2797 or Pseudomonas_E_sp._S36_bc31__testmultiplegenomes.RAST.CDS.2741

29. NADH dehydrogenase (menaquinone-8 & 0 protons) (rxn08971_c0), EC 1.6.5.3
   NADH + H+ + Menaquinone 8 → NAD + Menaquinol 8  (cytosol_0)
   Genes: Pseudomonas_E_sp._S36_bc31__testmultiplegenomes.RAST.CDS.5141 or Pseudomonas_E_sp._S36_bc31__testmultiplegenomes.RAST.CDS.1698

30. Malate dehydrogenase (menaquinone 8 as acceptor) (rxn08901_c0), EC 1.1.99.16
   L-Malate + Menaquinone 8 → Oxaloacetate + Menaquinol 8  (cytosol_0)
   Genes: Pseudomonas_E_sp._S36_bc31__testmultiplegenomes.RAST.CDS.5262 or Pseudomonas_E_sp._S36_bc31__testmultiplegenomes.RAST.CDS.1829

31. Glycolate oxidase (rxn08656_c0)
   Glycolate + Menaquinone 8 → Glyoxalate + Menaquinol 8  (cytosol_0)
   Genes: Pseudomonas_E_sp._S36_bc31__testmultiplegenomes.RAST.CDS.1872 and Pseudomonas_E_sp._S36_bc31__testmultiplegenomes.RAST.CDS.1873 and Pseudomonas_E_sp._S36_bc31__testmultiplegenomes.RAST.CDS.1871

32. dihydroorotic acid (menaquinone-8) (rxn08336_c0), EC 1.3.3.1
   S-Dihydroorotate + Menaquinone 8 → Orotate + Menaquinol 8  (cytosol_0)
   Genes: Pseudomonas_E_sp._S36_bc31__testmultiplegenomes.RAST.CDS.2223

33. GramNegativeBiomass auto biomass (bio1)
   0.0188066 dCTP + 0.00280616 Ubiquinone-8 + 0.285438 L-Lysine + 0.00280616 Tetrahydrofolate + 35.5403 H2O + 0.00280616 ACP + Protein biosynthesis + 0.50987 Glycine + 0.00280616 NAD + 0.00280616 Riboflavin + 0.219088 L-Glutamate + DNA replication + 0.120677 L-Tyrosine + 0.00280616 Sulfate + 0.00280616 Mg + 0.00280616 Calomide + 0.00280616 Putrescine + 0.0132319 TTP + 0.0188066 dGTP + 0.00280616 GSH + 0.00280616 FAD + 0.00280616 Cu2+ + 0.00280616 5-Methyltetrahydrofolate + RNA transcription + 0.00280616 BIOT + 0.00280616 Fe2+ + 0.00280616 Siroheme + 0.375389 L-Leucine + 0.241799 L-Isoleucine + 0.135407 GTP + 0.184355 L-Proline + 0.00280616 FMN + 0.427934 L-Alanine + 0.00280616 Co2+ + 0.0311453 Phosphatidylglycerol dioctadecanoyl + 0.00280616 10-Formyltetrahydrofolate + 0.00280616 UDP-N-acetylglucosamine + 0.0472019 L-Tryptophan + 0.00280616 TPP + 0.179456 L-Serine + 0.352233 L-Valine + 0.00280616 Ca2+ + 0.00280616 CoA + 0.0250106 core oligosaccharide lipid A + 0.219088 L-Glutamine + 0.0311453 Stearoylcardiolipin (B. subtilis) + 0.127801 L-Methionine + 0.0792636 L-Histidine + 0.154519 L-Phenylalanine + 0.00280616 Menaquinone 8 + 0.00280616 fe3 + 0.00280616 NADP + 0.246697 L-Arginine + 0.00280616 Zn2+ + 0.00280616 2-Demethylmenaquinone 8 + 0.0250106 Peptidoglycan polymer (n subunits) + 40.1102 ATP + 0.00280616 Mn2+ + 0.200831 L-Asparagine + 0.00280616 Spermidine + 0.0761465 L-Cysteine + 0.200831 L-Aspartate + 0.00280616 Heme + 0.00280616 S-Adenosyl-L-methionine + 0.0250106 Bactoprenyl diphosphate + 0.00280616 K+ + 0.211073 L-Threonine + 0.0841036 CTP + 0.00280616 Cl- + 0.0132319 dATP + 0.0908319 UTP + 0.00280616 Pyridoxal phosphate + 0.0311453 phosphatidylethanolamine dioctadecanoyl → Biomass + 40 ADP + 0.0250106 Peptidoglycan polymer (n-1 subunits) + 39.9972 Phosphate + 0.00280616 apo-ACP + 40 H+ + 0.484595 PPi + 0.00280616 Cobinamide + 0.00280616 Dimethylbenzimidazole  (cytosol_0)

34. Peptidoglycan subunit synthesis (rxn10199_c0)
   Undecaprenyl-diphospho-N-acetylmuramoyl--N-acetylglucosamine-L-ala-D-glu-meso-2-6-diaminopimeloyl-D-ala-D-ala + Peptidoglycan polymer (n-1 subunits) ⇌ Bactoprenyl diphosphate + Peptidoglycan polymer (n subunits)  (cytosol_0)
   Genes: Pseudomonas_E_sp._S36_bc31__testmultiplegenomes.RAST.CDS.5182 or Pseudomonas_E_sp._S36_bc31__testmultiplegenomes.RAST.CDS.1038 or Pseudomonas_E_sp._S36_bc31__testmultiplegenomes.RAST.CDS.3738

35. isopentadecanoyl-CDPdiacylglycerol:sn-glycerol-3-phosphate 3-phosphatidyltransferase (rxn10262_c0), EC 2.7.8.5
   Glycerol-3-phosphate + CDP-1,2-diisopentadecanoylglycerol ⇌ CMP + Diisopentadecanoylphosphatidylglycerophosphate  (cytosol_0)
   Genes: Pseudomonas_E_sp._S36_bc31__testmultiplegenomes.RAST.CDS.1257

36. isopentadecanoyl-Phosphatidylglycerophosphate phosphohydrolase (rxn10268_c0), EC 3.1.3.27
   H2O + Diisopentadecanoylphosphatidylglycerophosphate → Phosphate + H+ + Diisopentadecanoylphosphatidylglycerol  (cytosol_0)
   Genes: Pseudomonas_E_sp._S36_bc31__testmultiplegenomes.RAST.CDS.4952

37. anteisopentadecanoyl-glycerol-3-phosphate O-acyltransferase (rxn10209_c0), EC 2.3.1.15
   Glycerol-3-phosphate + fa4coa → CoA + 1-anteisopentadecanoyl-sn-glycerol 3-phosphate  (cytosol_0)
   Genes: Pseudomonas_E_sp._S36_bc31__testmultiplegenomes.RAST.CDS.2990

38. isoheptadecanoyl-glycerol-3-phosphate O-acyltransferase (rxn10205_c0), EC 2.3.1.15
   Glycerol-3-phosphate + fa11coa → CoA + 1-isoheptadecanoyl-sn-glycerol 3-phosphate  (cytosol_0)
   Genes: Pseudomonas_E_sp._S36_bc31__testmultiplegenomes.RAST.CDS.2990

39. Lysophospholipase L2 (2-acylglycerophosphotidate, n-C12:0) (rxn08817_c0), EC 3.1.1.5
   H2O + 2-dodecanoyl-sn-glycerol 3-phosphate ⇌ 2 H+ + Glycerol-3-phosphate + ddca  (cytosol_0)
   Genes: Pseudomonas_E_sp._S36_bc31__testmultiplegenomes.RAST.CDS.5697 or Pseudomonas_E_sp._S36_bc31__testmultiplegenomes.RAST.CDS.4554

40. Lysophospholipase L1 (2-acylglycerophosphotidate, n-C12:0) (periplasm) (rxn08796_c0), EC 3.1.1.5
   H2O + 1-dodecanoyl-sn-glycerol 3-phosphate ⇌ H+ + Glycerol-3-phosphate + ddca  (cytosol_0)
   Genes: Pseudomonas_E_sp._S36_bc31__testmultiplegenomes.RAST.CDS.4554 or Pseudomonas_E_sp._S36_bc31__testmultiplegenomes.RAST.CDS.5697

41. Lysophospholipase L2 (2-acylglycerophosphotidate, n-C18:1) (rxn08823_c0), EC 3.1.1.5
   H2O + 2-octadec-11-enoyl-sn-glycerol 3-phosphate ⇌ 2 H+ + Glycerol-3-phosphate + octadecenoate  (cytosol_0)
   Genes: Pseudomonas_E_sp._S36_bc31__testmultiplegenomes.RAST.CDS.4554 or Pseudomonas_E_sp._S36_bc31__testmultiplegenomes.RAST.CDS.5697

42. Lysophospholipase L1 (2-acylglycerophosphotidate, n-C18:1) (periplasm) (rxn08802_c0), EC 3.1.1.5
   H2O + 1-octadec-11-enoyl-sn-glycerol 3-phosphate ⇌ 2 H+ + Glycerol-3-phosphate + octadecenoate  (cytosol_0)
   Genes: Pseudomonas_E_sp._S36_bc31__testmultiplegenomes.RAST.CDS.4554 or Pseudomonas_E_sp._S36_bc31__testmultiplegenomes.RAST.CDS.5697

43. anteisopentadecanoyl-CDPdiacylglycerol:sn-glycerol-3-phosphate 3-phosphatidyltransferase (rxn10263_c0), EC 2.7.8.5
   Glycerol-3-phosphate + CDP-1,2-dianteisopentadecanoylglycerol ⇌ CMP + Dianteisopentadecanoylphosphatidylglycerophosphate  (cytosol_0)
   Genes: Pseudomonas_E_sp._S36_bc31__testmultiplegenomes.RAST.CDS.1257

44. anteisopentadecanoyl-Phosphatidylglycerophosphate phosphohydrolase (rxn10269_c0), EC 3.1.3.27
   H2O + Dianteisopentadecanoylphosphatidylglycerophosphate → Phosphate + H+ + Dianteisopentadecanoylphosphatidylglycerol  (cytosol_0)
   Genes: Pseudomonas_E_sp._S36_bc31__testmultiplegenomes.RAST.CDS.4952

45. glycerol-3-phosphate acyltransferase (C18:0) (rxn08551_c0), EC 2.3.1.15
   H+ + Glycerol-3-phosphate + Octadecanoyl-ACP → ACP + 1-octadecanoyl-sn-glycerol 3-phosphate  (cytosol_0)
   Genes: Pseudomonas_E_sp._S36_bc31__testmultiplegenomes.RAST.CDS.2990

46. stearyl-ACP:[acyl-carrier-protein] transferase (rxn05459_c0), EC 2.3.1.3
   CoA + H+ + Octodecanoyl-ACP ⇌ strcoa + ACP  (cytosol_0)
   Genes: Pseudomonas_E_sp._S36_bc31__testmultiplegenomes.RAST.CDS.4639 or Pseudomonas_E_sp._S36_bc31__testmultiplegenomes.RAST.CDS.6022

47. acyl-[acyl-carrier-protein] synthetase  (n-C16:1) (rxn08017_c0), EC 6.2.1.20
   ATP + ACP + hexadecenoate → PPi + AMP + 2 H+ + Hexadecenoyl-ACP  (cytosol_0)
   Genes: Pseudomonas_E_sp._S36_bc31__testmultiplegenomes.RAST.CDS.2356 or (Pseudomonas_E_sp._S36_bc31__testmultiplegenomes.RAST.CDS.3686 or Pseudomonas_E_sp._S36_bc31__testmultiplegenomes.RAST.CDS.6024 or Pseudomonas_E_sp._S36_bc31__testmultiplegenomes.RAST.CDS.3687)

48. glycerol-3-phosphate acyltransferase (C16:1) (rxn08550_c0), EC 2.3.1.15
   2 H+ + Glycerol-3-phosphate + Hexadecenoyl-ACP → ACP + 1-hexadec-9-enoyl-sn-glycerol 3-phosphate  (cytosol_0)
   Genes: Pseudomonas_E_sp._S36_bc31__testmultiplegenomes.RAST.CDS.2990

49. palmitate acyl carrier protein ligase (rxn08016_c0), EC 6.2.1.20
   ATP + Palmitate + ACP → PPi + AMP + 2 H+ + Palmitoyl-ACP  (cytosol_0)
   Genes: Pseudomonas_E_sp._S36_bc31__testmultiplegenomes.RAST.CDS.2356

50. glycerol-3-phosphate acyltransferase (C16:0) (rxn08549_c0), EC 2.3.1.15
   2 H+ + Glycerol-3-phosphate + Palmitoyl-ACP → ACP + 1-hexadecanoyl-sn-glycerol 3-phosphate  (cytosol_0)
   Genes: Pseudomonas_E_sp._S36_bc31__testmultiplegenomes.RAST.CDS.2990 or (Pseudomonas_E_sp._S36_bc31__testmultiplegenomes.RAST.CDS.3686 or Pseudomonas_E_sp._S36_bc31__testmultiplegenomes.RAST.CDS.6024 or Pseudomonas_E_sp._S36_bc31__testmultiplegenomes.RAST.CDS.3687)

51. acyl-[acyl-carrier-protein] synthetase  (n-C8:0) (rxn08022_c0), EC 6.2.1.20, 6.2.1.47
   ATP + octanoate + ACP → PPi + AMP + H+ + Octanoyl-ACP  (cytosol_0)
   Genes: Pseudomonas_E_sp._S36_bc31__testmultiplegenomes.RAST.CDS.2356

52. laurate acyl carrier protein ligase (rxn08020_c0), EC 6.2.1.20
   ATP + ddca + ACP → PPi + AMP + H+ + Dodecanoyl-ACP  (cytosol_0)
   Genes: (Pseudomonas_E_sp._S36_bc31__testmultiplegenomes.RAST.CDS.3687 or Pseudomonas_E_sp._S36_bc31__testmultiplegenomes.RAST.CDS.3686 or Pseudomonas_E_sp._S36_bc31__testmultiplegenomes.RAST.CDS.6024) or Pseudomonas_E_sp._S36_bc31__testmultiplegenomes.RAST.CDS.2356

53. glycerol-3-phosphate acyltransferase (C12:0) (rxn08546_c0), EC 2.3.1.15
   Glycerol-3-phosphate + Dodecanoyl-ACP → ACP + 1-dodecanoyl-sn-glycerol 3-phosphate  (cytosol_0)
   Genes: Pseudomonas_E_sp._S36_bc31__testmultiplegenomes.RAST.CDS.2990 or (Pseudomonas_E_sp._S36_bc31__testmultiplegenomes.RAST.CDS.3687 or Pseudomonas_E_sp._S36_bc31__testmultiplegenomes.RAST.CDS.3686 or Pseudomonas_E_sp._S36_bc31__testmultiplegenomes.RAST.CDS.6024)

54. acyl-[acyl-carrier-protein] synthetase  (n-C14:1) (rxn08015_c0), EC 6.2.1.20
   ATP + ACP + tetradecenoate → PPi + AMP + 2 H+ + Tetradecenoyl-ACP  (cytosol_0)
   Genes: Pseudomonas_E_sp._S36_bc31__testmultiplegenomes.RAST.CDS.3686 or Pseudomonas_E_sp._S36_bc31__testmultiplegenomes.RAST.CDS.6024 or Pseudomonas_E_sp._S36_bc31__testmultiplegenomes.RAST.CDS.3687

55. glycerol-3-phosphate acyltransferase (C14:1) (rxn08548_c0), EC 2.3.1.15
   2 H+ + Glycerol-3-phosphate + Tetradecenoyl-ACP → ACP + 1-tetradec-7-enoyl-sn-glycerol 3-phosphate  (cytosol_0)
   Genes: Pseudomonas_E_sp._S36_bc31__testmultiplegenomes.RAST.CDS.2990 or (Pseudomonas_E_sp._S36_bc31__testmultiplegenomes.RAST.CDS.6024 or Pseudomonas_E_sp._S36_bc31__testmultiplegenomes.RAST.CDS.3686 or Pseudomonas_E_sp._S36_bc31__testmultiplegenomes.RAST.CDS.3687)

56. Lysophospholipase L1 (2-acylglycerophosphotidate, n-C14:1) (periplasm) (rxn08798_c0), EC 3.1.1.5
   H2O + 1-tetradec-7-enoyl-sn-glycerol 3-phosphate → 2 H+ + Glycerol-3-phosphate + tetradecenoate  (cytosol_0)
   Genes: Pseudomonas_E_sp._S36_bc31__testmultiplegenomes.RAST.CDS.5697 or Pseudomonas_E_sp._S36_bc31__testmultiplegenomes.RAST.CDS.4554

57. Phosphatidylglycerol synthase (n-C16:0) (rxn09111_c0), EC 2.7.8.5
   Glycerol-3-phosphate + CDP-1,2-dihexadecanoylglycerol ⇌ CMP + Phosphatidylglycerophosphate dihexadecanoyl  (cytosol_0)
   Genes: Pseudomonas_E_sp._S36_bc31__testmultiplegenomes.RAST.CDS.1257

58. phosphatidylglycerol phosphate phosphatase (n-C16:0) (rxn09104_c0), EC 3.1.3.27
   H2O + Phosphatidylglycerophosphate dihexadecanoyl → Phosphate + H+ + Phosphatidylglycerol dihexadecanoyl  (cytosol_0)
   Genes: Pseudomonas_E_sp._S36_bc31__testmultiplegenomes.RAST.CDS.4952

59. apolipoprotein N-acyltransferase (phosphatidylglycerol, periplasm) (rxn08120_c0)
   applipoprotein + Phosphatidylglycerol dihexadecanoyl ⇌ H+ + Lipoprotein + 2-Acyl-sn-glycero-3-phosphoglycerol hexadecanoyl  (cytosol_0)
   Genes: Pseudomonas_E_sp._S36_bc31__testmultiplegenomes.RAST.CDS.5011

60. apolipoprotein N-acyltransferase (phosphatidylethanolamine, periplasm) (rxn08119_c0)
   applipoprotein + phosphatidylethanolamine dihexadecanoyl ⇌ H+ + Lipoprotein + 2-Acyl-sn-glycero-3-phosphoethanolamine (n-C16:0)  (cytosol_0)
   Genes: Pseudomonas_E_sp._S36_bc31__testmultiplegenomes.RAST.CDS.5011

61. 2-acyl-glycerophospho-ethanolamine acyltransferase (n-C16:0) (rxn07949_c0), EC 2.3.1.40
   ATP + Palmitate + 2-Acyl-sn-glycero-3-phosphoethanolamine (n-C16:0) → PPi + AMP + H+ + phosphatidylethanolamine dihexadecanoyl  (cytosol_0)
   Genes: Pseudomonas_E_sp._S36_bc31__testmultiplegenomes.RAST.CDS.2356

62. 2-acyl-glycerophospho-glycerol acyltransferase (n-C16:0) (rxn07963_c0), EC 2.3.1.40
   ATP + Palmitate + 2-Acyl-sn-glycero-3-phosphoglycerol hexadecanoyl → PPi + AMP + H+ + Phosphatidylglycerol dihexadecanoyl  (cytosol_0)
   Genes: Pseudomonas_E_sp._S36_bc31__testmultiplegenomes.RAST.CDS.2356

63. Lysophospholipase L2 (2-acylglycerophosphoglycerol, n-C16:0) (rxn08848_c0), EC 3.1.1.5
   H2O + 2-Acyl-sn-glycero-3-phosphoglycerol hexadecanoyl ⇌ H+ + Palmitate + Glycerophosphoglycerol  (cytosol_0)
   Genes: Pseudomonas_E_sp._S36_bc31__testmultiplegenomes.RAST.CDS.5697 or Pseudomonas_E_sp._S36_bc31__testmultiplegenomes.RAST.CDS.4554

64. Lysophospholipase L2 (2-acylglycerophosphotidate, n-C16:0) (rxn08820_c0), EC 3.1.1.5
   H2O + 2-hexadecanoyl-sn-glycerol 3-phosphate ⇌ 2 H+ + Glycerol-3-phosphate + Palmitate  (cytosol_0)
   Genes: Pseudomonas_E_sp._S36_bc31__testmultiplegenomes.RAST.CDS.5697 or Pseudomonas_E_sp._S36_bc31__testmultiplegenomes.RAST.CDS.4554

65. Phosphatidylglycerol synthase (n-C18:1) (rxn09114_c0), EC 2.7.8.5
   Glycerol-3-phosphate + CDP-1,2-dioctadec-11-enoylglycerol ⇌ CMP + Phosphatidylglycerophosphate dioctadec-11-enoyl  (cytosol_0)
   Genes: Pseudomonas_E_sp._S36_bc31__testmultiplegenomes.RAST.CDS.1257

66. phosphatidylglycerol phosphate phosphatase (n-C18:1) (rxn09107_c0), EC 3.1.3.27
   H2O + Phosphatidylglycerophosphate dioctadec-11-enoyl → Phosphate + H+ + Phosphatidylglycerol dioctadec-11-enoyl  (cytosol_0)
   Genes: Pseudomonas_E_sp._S36_bc31__testmultiplegenomes.RAST.CDS.4952

67. Lysophospholipase L2 (2-acylglycerophosphotidate, n-C18:0) (rxn08822_c0), EC 3.1.1.5
   H2O + 2-octadecanoyl-sn-glycerol 3-phosphate ⇌ 2 H+ + Glycerol-3-phosphate + ocdca  (cytosol_0)
   Genes: Pseudomonas_E_sp._S36_bc31__testmultiplegenomes.RAST.CDS.4554 or Pseudomonas_E_sp._S36_bc31__testmultiplegenomes.RAST.CDS.5697

68. isopentadecanoyl-glycerol-3-phosphate O-acyltransferase (rxn10208_c0), EC 2.3.1.15
   Glycerol-3-phosphate + fa3coa → CoA + 1-isopentadecanoyl-sn-glycerol 3-phosphate  (cytosol_0)
   Genes: Pseudomonas_E_sp._S36_bc31__testmultiplegenomes.RAST.CDS.2990

69. Lysophospholipase L1 (2-acylglycerophosphotidate, n-C18:0) (periplasm) (rxn08801_c0), EC 3.1.1.5
   H2O + 1-octadecanoyl-sn-glycerol 3-phosphate ⇌ H+ + Glycerol-3-phosphate + ocdca  (cytosol_0)
   Genes: Pseudomonas_E_sp._S36_bc31__testmultiplegenomes.RAST.CDS.4554 or Pseudomonas_E_sp._S36_bc31__testmultiplegenomes.RAST.CDS.5697

70. isohexadecanoyl-CDPdiacylglycerol:sn-glycerol-3-phosphate 3-phosphatidyltransferase (rxn10264_c0), EC 2.7.8.5
   Glycerol-3-phosphate + CDP-1,2-diisohexadecanoylglycerol ⇌ CMP + Diisohexadecanoylphosphatidylglycerophosphate  (cytosol_0)
   Genes: Pseudomonas_E_sp._S36_bc31__testmultiplegenomes.RAST.CDS.1257

71. isohexadecanoyl-Phosphatidylglycerophosphate phosphohydrolase (rxn10270_c0), EC 3.1.3.27
   H2O + Diisohexadecanoylphosphatidylglycerophosphate → Phosphate + H+ + Diisohexadecanoylphosphatidylglycerol  (cytosol_0)
   Genes: Pseudomonas_E_sp._S36_bc31__testmultiplegenomes.RAST.CDS.4952

72. Lysophospholipase L2 (2-acylglycerophosphotidate, n-C16:1) (rxn08821_c0), EC 3.1.1.5
   H2O + 2-hexadec-9-enoyl-sn-glycerol 3-phosphate ⇌ 2 H+ + Glycerol-3-phosphate + hexadecenoate  (cytosol_0)
   Genes: Pseudomonas_E_sp._S36_bc31__testmultiplegenomes.RAST.CDS.5697 or Pseudomonas_E_sp._S36_bc31__testmultiplegenomes.RAST.CDS.4554

73. Phosphatidylglycerol synthase (n-C18:0) (rxn09113_c0), EC 2.7.8.5
   Glycerol-3-phosphate + CDP-1,2-dioctadecanoylglycerol ⇌ CMP + Phosphatidylglycerophosphate dioctadecanoyl  (cytosol_0)
   Genes: Pseudomonas_E_sp._S36_bc31__testmultiplegenomes.RAST.CDS.1257

74. phosphatidylglycerol phosphate phosphatase (n-C18:0) (rxn09106_c0), EC 3.1.3.27
   H2O + Phosphatidylglycerophosphate dioctadecanoyl → Phosphate + H+ + Phosphatidylglycerol dioctadecanoyl  (cytosol_0)
   Genes: Pseudomonas_E_sp._S36_bc31__testmultiplegenomes.RAST.CDS.4952

75. stearoyl-cardiolipin synthase (rxn10336_c0)
   2 Phosphatidylglycerol dioctadecanoyl → Stearoylcardiolipin (B. subtilis) + Glycerol  (cytosol_0)
   Genes: unknown gene

76. glycerol-3-phosphate acyltransferase (C14:0) (rxn08547_c0), EC 2.3.1.15
   Glycerol-3-phosphate + Myristoyl-ACP → ACP + 1-tetradecanoyl-sn-glycerol 3-phosphate  (cytosol_0)
   Genes: Pseudomonas_E_sp._S36_bc31__testmultiplegenomes.RAST.CDS.2990

77. 1-tetradecanoyl-sn-glycerol 3-phosphate O-acyltransferase (n-C14:0) (rxn08084_c0), EC 2.3.1.51
   H+ + Myristoyl-ACP + 1-tetradecanoyl-sn-glycerol 3-phosphate → ACP + 1,2-ditetradecanoyl-sn-glycerol 3-phosphate  (cytosol_0)
   Genes: Pseudomonas_E_sp._S36_bc31__testmultiplegenomes.RAST.CDS.2785 or Pseudomonas_E_sp._S36_bc31__testmultiplegenomes.RAST.CDS.4130 or Pseudomonas_E_sp._S36_bc31__testmultiplegenomes.RAST.CDS.2271

78. CDP-diacylglycerol synthetase (n-C14:0) (rxn08307_c0), EC 2.7.7.41
   CTP + 1,2-ditetradecanoyl-sn-glycerol 3-phosphate → PPi + H+ + CDP-1,2-ditetradecanoylglycerol  (cytosol_0)
   Genes: Pseudomonas_E_sp._S36_bc31__testmultiplegenomes.RAST.CDS.2967

79. Phosphatidylserine syntase (n-C14:0) (rxn09206_c0), EC 2.7.8.8
   L-Serine + CDP-1,2-ditetradecanoylglycerol → CMP + 2 H+ + phosphatidylserine ditetradecanoyl  (cytosol_0)
   Genes: Pseudomonas_E_sp._S36_bc31__testmultiplegenomes.RAST.CDS.1182 or Pseudomonas_E_sp._S36_bc31__testmultiplegenomes.RAST.CDS.5190

80. Phosphatidylserine decarboxylase (n-C14:0) (rxn09198_c0), EC 4.1.1.65
   2 H+ + phosphatidylserine ditetradecanoyl → CO2 + phosphatidylethanolamine ditetradecanoyl  (cytosol_0)
   Genes: Pseudomonas_E_sp._S36_bc31__testmultiplegenomes.RAST.CDS.3607

81. Phosphatidylglycerol synthase (n-C14:0) (rxn09109_c0), EC 2.7.8.5
   Glycerol-3-phosphate + CDP-1,2-ditetradecanoylglycerol ⇌ CMP + Phosphatidylglycerophosphate ditetradecanoyl  (cytosol_0)
   Genes: Pseudomonas_E_sp._S36_bc31__testmultiplegenomes.RAST.CDS.1257

82. phosphatidylglycerol phosphate phosphatase (n-C14:0) (rxn09102_c0), EC 3.1.3.27
   H2O + Phosphatidylglycerophosphate ditetradecanoyl → Phosphate + H+ + Phosphatidylglycerol ditetradecanoyl  (cytosol_0)
   Genes: Pseudomonas_E_sp._S36_bc31__testmultiplegenomes.RAST.CDS.4952

83. Lysophospholipase L1 (2-acylglycerophosphotidate, n-C14:0) (periplasm) (rxn08797_c0), EC 3.1.1.5
   H2O + 1-tetradecanoyl-sn-glycerol 3-phosphate ⇌ H+ + Glycerol-3-phosphate + Myristic acid  (cytosol_0)
   Genes: Pseudomonas_E_sp._S36_bc31__testmultiplegenomes.RAST.CDS.5697 or Pseudomonas_E_sp._S36_bc31__testmultiplegenomes.RAST.CDS.4554

84. isotetradecanoyl-glycerol-3-phosphate O-acyltransferase (rxn10207_c0), EC 2.3.1.15
   Glycerol-3-phosphate + fa1coa → CoA + 1-isotetradecanoyl-sn-glycerol 3-phosphate  (cytosol_0)
   Genes: Pseudomonas_E_sp._S36_bc31__testmultiplegenomes.RAST.CDS.2990

85. myristoyl-glycerol-3-phosphate O-acyltransferase (rxn10203_c0), EC 2.3.1.15
   Glycerol-3-phosphate + Myristoyl-CoA → CoA + 1-tetradecanoyl-sn-glycerol 3-phosphate  (cytosol_0)
   Genes: Pseudomonas_E_sp._S36_bc31__testmultiplegenomes.RAST.CDS.2990

86. glycerol-3-phosphate acyltransferase (C18:1) (rxn08552_c0), EC 2.3.1.15
   2 H+ + Glycerol-3-phosphate + Octadecenoyl-ACP → ACP + 1-octadec-11-enoyl-sn-glycerol 3-phosphate  (cytosol_0)
   Genes: Pseudomonas_E_sp._S36_bc31__testmultiplegenomes.RAST.CDS.2990

87. 1-octadec-7-enoyl-sn-glycerol 3-phosphate O-acyltransferase (n-C18:1) (rxn08089_c0), EC 2.3.1.51
   H+ + Octadecenoyl-ACP + 1-octadec-11-enoyl-sn-glycerol 3-phosphate → ACP + 1,2-dioctadec-11-enoyl-sn-glycerol 3-phosphate  (cytosol_0)
   Genes: Pseudomonas_E_sp._S36_bc31__testmultiplegenomes.RAST.CDS.2271 or Pseudomonas_E_sp._S36_bc31__testmultiplegenomes.RAST.CDS.4130 or Pseudomonas_E_sp._S36_bc31__testmultiplegenomes.RAST.CDS.2785

88. diacylglycerol kinase (n-C18:1) (rxn08300_c0), EC 2.7.1.107
   ATP + 1,2-Diacyl-sn-glycerol dioctadec-11-enoyl ⇌ ADP + 1,2-dioctadec-11-enoyl-sn-glycerol 3-phosphate  (cytosol_0)
   Genes: Pseudomonas_E_sp._S36_bc31__testmultiplegenomes.RAST.CDS.2894

89. CDP-diacylglycerol synthetase (n-C18:1) (rxn08312_c0), EC 2.7.7.41
   CTP + 1,2-dioctadec-11-enoyl-sn-glycerol 3-phosphate → PPi + H+ + CDP-1,2-dioctadec-11-enoylglycerol  (cytosol_0)
   Genes: Pseudomonas_E_sp._S36_bc31__testmultiplegenomes.RAST.CDS.2967

90. Phosphatidylserine syntase (n-C18:1) (rxn09211_c0), EC 2.7.8.8
   L-Serine + CDP-1,2-dioctadec-11-enoylglycerol → CMP + 2 H+ + phosphatidylserine dioctadec-11-enoyl  (cytosol_0)
   Genes: Pseudomonas_E_sp._S36_bc31__testmultiplegenomes.RAST.CDS.1182 or Pseudomonas_E_sp._S36_bc31__testmultiplegenomes.RAST.CDS.5190

91. Phosphatidylserine decarboxylase (n-C18:1) (rxn09203_c0), EC 4.1.1.65
   2 H+ + phosphatidylserine dioctadec-11-enoyl → CO2 + phosphatidylethanolamine dioctadec-11-enoyl  (cytosol_0)
   Genes: Pseudomonas_E_sp._S36_bc31__testmultiplegenomes.RAST.CDS.3607

92. Phosphatidylglycerol synthase (n-C14:1) (rxn09110_c0), EC 2.7.8.5
   Glycerol-3-phosphate + CDP-1,2-ditetradec-7-enoylglycerol ⇌ CMP + Phosphatidylglycerophosphate ditetradec-7-enoyl  (cytosol_0)
   Genes: Pseudomonas_E_sp._S36_bc31__testmultiplegenomes.RAST.CDS.1257

93. phosphatidylglycerol phosphate phosphatase (n-C14:1) (rxn09103_c0), EC 3.1.3.27
   H2O + Phosphatidylglycerophosphate ditetradec-7-enoyl → Phosphate + H+ + Phosphatidylglycerol ditetradec-7-enoyl  (cytosol_0)
   Genes: Pseudomonas_E_sp._S36_bc31__testmultiplegenomes.RAST.CDS.4952

94. Lysophospholipase L2 (2-acylglycerophosphotidate, n-C14:0) (rxn08818_c0), EC 3.1.1.5
   H2O + 2-tetradecanoyl-sn-glycerol 3-phosphate ⇌ 2 H+ + Glycerol-3-phosphate + Myristic acid  (cytosol_0)
   Genes: Pseudomonas_E_sp._S36_bc31__testmultiplegenomes.RAST.CDS.4554 or Pseudomonas_E_sp._S36_bc31__testmultiplegenomes.RAST.CDS.5697

95. Glycerophosphodiester phosphodiesterase (Glycerophosphoserine) (rxn08668_c0), EC 3.1.4.46
   H2O + Glycerophosphoserine ⇌ L-Serine + H+ + Glycerol-3-phosphate  (cytosol_0)
   Genes: Pseudomonas_E_sp._S36_bc31__testmultiplegenomes.RAST.CDS.82

96. isohexadecanoyl-CDPdiacylglycerol-serine O-phosphatidyltransferase (rxn10231_c0), EC 2.7.8.8
   L-Serine + CDP-1,2-diisohexadecanoylglycerol → CMP + 2 H+ + Diisohexadecanoylphosphatidylserine  (cytosol_0)
   Genes: Pseudomonas_E_sp._S36_bc31__testmultiplegenomes.RAST.CDS.5190 or Pseudomonas_E_sp._S36_bc31__testmultiplegenomes.RAST.CDS.1182

97. isohexadecanoyl-phosphatidylserine decarboxylase (rxn10237_c0), EC 4.1.1.65
   2 H+ + Diisohexadecanoylphosphatidylserine → CO2 + Diisohexadecanoylphosphatidylethanolamine  (cytosol_0)
   Genes: Pseudomonas_E_sp._S36_bc31__testmultiplegenomes.RAST.CDS.3607

98. isotetradecanoyl-CDPdiacylglycerol-serine O-phosphatidyltransferase (rxn10228_c0), EC 2.7.8.8
   L-Serine + CDP-1,2-diisotetradecanoylglycerol → CMP + 2 H+ + Diisotetradecanoylphosphatidylserine  (cytosol_0)
   Genes: Pseudomonas_E_sp._S36_bc31__testmultiplegenomes.RAST.CDS.1182 or Pseudomonas_E_sp._S36_bc31__testmultiplegenomes.RAST.CDS.5190

99. isotetradecanoyl-phosphatidylserine decarboxylase (rxn10234_c0), EC 4.1.1.65
   2 H+ + Diisotetradecanoylphosphatidylserine → CO2 + Diisotetradecanoylphosphatidylethanolamine  (cytosol_0)
   Genes: Pseudomonas_E_sp._S36_bc31__testmultiplegenomes.RAST.CDS.3607

100. L-Serine hydro-lyase (adding homocysteine) (rxn00953_c0), EC 4.2.1.22
   L-Serine + Homocysteine ⇌ H2O + Cystathionine  (cytosol_0)
   Genes: Pseudomonas_E_sp._S36_bc31__testmultiplegenomes.RAST.CDS.1659

101. Cystathionine L-homocysteine-lyase (deaminating) (rxn00950_c0), EC 4.4.1.8
   H2O + Cystathionine → NH3 + Pyruvate + Homocysteine  (cytosol_0)
   Genes: Pseudomonas_E_sp._S36_bc31__testmultiplegenomes.RAST.CDS.1009

102. UTP pyruvate 2 O phosphotransferase (rxn00460_c0), EC 2.7.1.40
   Pyruvate + UTP → UDP + Phosphoenolpyruvate + H+  (cytosol_0)
   Genes: Pseudomonas_E_sp._S36_bc31__testmultiplegenomes.RAST.CDS.5587 or Pseudomonas_E_sp._S36_bc31__testmultiplegenomes.RAST.CDS.2450

103. CTP pyruvate 2 O phosphotransferase (rxn00411_c0), EC 2.7.1.40
   Pyruvate + CTP → Phosphoenolpyruvate + H+ + CDP  (cytosol_0)
   Genes: Pseudomonas_E_sp._S36_bc31__testmultiplegenomes.RAST.CDS.5587 or Pseudomonas_E_sp._S36_bc31__testmultiplegenomes.RAST.CDS.2450

104. Phosphatidylserine syntase (n-C16:1) (rxn09209_c0), EC 2.7.8.8
   L-Serine + CDP-1,2-dihexadec-9-enoylglycerol → CMP + 2 H+ + phosphatidylserine dihexadec-9-enoyl  (cytosol_0)
   Genes: Pseudomonas_E_sp._S36_bc31__testmultiplegenomes.RAST.CDS.1182 or Pseudomonas_E_sp._S36_bc31__testmultiplegenomes.RAST.CDS.5190

105. Phosphatidylserine decarboxylase (n-C16:1) (rxn09201_c0), EC 4.1.1.65
   2 H+ + phosphatidylserine dihexadec-9-enoyl → CO2 + phosphatidylethanolamine dihexadec-9enoyl  (cytosol_0)
   Genes: Pseudomonas_E_sp._S36_bc31__testmultiplegenomes.RAST.CDS.3607

106. anteisopentadecanoyl-CDPdiacylglycerol-serine O-phosphatidyltransferase (rxn10230_c0), EC 2.7.8.8
   L-Serine + CDP-1,2-dianteisopentadecanoylglycerol → CMP + 2 H+ + Dianteisopentadecanoylphosphatidylserine  (cytosol_0)
   Genes: Pseudomonas_E_sp._S36_bc31__testmultiplegenomes.RAST.CDS.5190 or Pseudomonas_E_sp._S36_bc31__testmultiplegenomes.RAST.CDS.1182

107. anteisopentadecanoyl-phosphatidylserine decarboxylase (rxn10236_c0), EC 4.1.1.65
   2 H+ + Dianteisopentadecanoylphosphatidylserine → CO2 + Dianteisopentadecanoylphosphatidylethanolamine  (cytosol_0)
   Genes: Pseudomonas_E_sp._S36_bc31__testmultiplegenomes.RAST.CDS.3607

108. anteisoheptadecanoyl-CDPdiacylglycerol-serine O-phosphatidyltransferase (rxn10227_c0), EC 2.7.8.8
   L-Serine + CDP-1,2-dianteisoheptadecanoylglycerol → CMP + 2 H+ + Dianteisoheptadecanoylphosphatidylserine  (cytosol_0)
   Genes: Pseudomonas_E_sp._S36_bc31__testmultiplegenomes.RAST.CDS.5190 or Pseudomonas_E_sp._S36_bc31__testmultiplegenomes.RAST.CDS.1182

109. anteisoheptadecanoyl-phosphatidylserine decarboxylase (rxn10233_c0), EC 4.1.1.65
   2 H+ + Dianteisoheptadecanoylphosphatidylserine → CO2 + Dianteisoheptadecanoylphosphatidylethanolamine  (cytosol_0)
   Genes: Pseudomonas_E_sp._S36_bc31__testmultiplegenomes.RAST.CDS.3607

110. Phosphatidylserine syntase (n-C18:0) (rxn09210_c0), EC 2.7.8.8
   L-Serine + CDP-1,2-dioctadecanoylglycerol → CMP + 2 H+ + phosphatidylserine dioctadecanoyl  (cytosol_0)
   Genes: Pseudomonas_E_sp._S36_bc31__testmultiplegenomes.RAST.CDS.1182 or Pseudomonas_E_sp._S36_bc31__testmultiplegenomes.RAST.CDS.5190

111. Phosphatidylserine decarboxylase (n-C18:0) (rxn09202_c0), EC 4.1.1.65
   2 H+ + phosphatidylserine dioctadecanoyl → CO2 + phosphatidylethanolamine dioctadecanoyl  (cytosol_0)
   Genes: Pseudomonas_E_sp._S36_bc31__testmultiplegenomes.RAST.CDS.3607

112. Phosphatidylserine syntase (n-C12:0) (rxn09205_c0), EC 2.7.8.8
   L-Serine + CDP-1,2-didodecanoylglycerol → CMP + 2 H+ + phosphatidylserine didodecanoyl  (cytosol_0)
   Genes: Pseudomonas_E_sp._S36_bc31__testmultiplegenomes.RAST.CDS.5190 or Pseudomonas_E_sp._S36_bc31__testmultiplegenomes.RAST.CDS.1182

113. Phosphatidylserine decarboxylase (n-C12:0) (rxn09197_c0), EC 4.1.1.65
   2 H+ + phosphatidylserine didodecanoyl → CO2 + phosphatidylethanolamine didodecanoyl  (cytosol_0)
   Genes: Pseudomonas_E_sp._S36_bc31__testmultiplegenomes.RAST.CDS.3607

114. isopentadecanoyl-CDPdiacylglycerol-serine O-phosphatidyltransferase (rxn10229_c0), EC 2.7.8.8
   L-Serine + CDP-1,2-diisopentadecanoylglycerol → CMP + 2 H+ + Diisopentadecanoylphosphatidylserine  (cytosol_0)
   Genes: Pseudomonas_E_sp._S36_bc31__testmultiplegenomes.RAST.CDS.1182 or Pseudomonas_E_sp._S36_bc31__testmultiplegenomes.RAST.CDS.5190

115. isopentadecanoyl-phosphatidylserine decarboxylase (rxn10235_c0), EC 4.1.1.65
   2 H+ + Diisopentadecanoylphosphatidylserine → CO2 + Diisopentadecanoylphosphatidylethanolamine  (cytosol_0)
   Genes: Pseudomonas_E_sp._S36_bc31__testmultiplegenomes.RAST.CDS.3607

116. isoheptadecanoyl-CDPdiacylglycerol-serine O-phosphatidyltransferase (rxn10226_c0), EC 2.7.8.8
   L-Serine + CDP-1,2-diisoheptadecanoylglycerol → CMP + 2 H+ + Diisoheptadecanoylphosphatidylserine  (cytosol_0)
   Genes: Pseudomonas_E_sp._S36_bc31__testmultiplegenomes.RAST.CDS.5190 or Pseudomonas_E_sp._S36_bc31__testmultiplegenomes.RAST.CDS.1182

117. isoheptadecanoyl-phosphatidylserine decarboxylase (rxn10232_c0), EC 4.1.1.65
   2 H+ + Diisoheptadecanoylphosphatidylserine → CO2 + Diisoheptadecanoylphosphatidylethanolamine  (cytosol_0)
   Genes: Pseudomonas_E_sp._S36_bc31__testmultiplegenomes.RAST.CDS.3607

118. Phosphatidylserine syntase (n-C14:1) (rxn09207_c0), EC 2.7.8.8
   L-Serine + CDP-1,2-ditetradec-7-enoylglycerol → CMP + 2 H+ + phosphatidylserine ditetradec-7-enoyl  (cytosol_0)
   Genes: Pseudomonas_E_sp._S36_bc31__testmultiplegenomes.RAST.CDS.1182 or Pseudomonas_E_sp._S36_bc31__testmultiplegenomes.RAST.CDS.5190

119. Phosphatidylserine decarboxylase (n-C14:1) (rxn09199_c0), EC 4.1.1.65
   2 H+ + phosphatidylserine ditetradec-7-enoyl → CO2 + phosphatidylethanolamine ditetradec-7-enoyl  (cytosol_0)
   Genes: Pseudomonas_E_sp._S36_bc31__testmultiplegenomes.RAST.CDS.3607

120. Phosphatidylserine syntase (n-C16:0) (rxn09208_c0), EC 2.7.8.8
   L-Serine + CDP-1,2-dihexadecanoylglycerol → CMP + 2 H+ + phosphatidylserine dihexadecanoyl  (cytosol_0)
   Genes: Pseudomonas_E_sp._S36_bc31__testmultiplegenomes.RAST.CDS.1182 or Pseudomonas_E_sp._S36_bc31__testmultiplegenomes.RAST.CDS.5190